Cardiolipin Biosynthesis CL(18:1(9Z)/18:1(9Z)/18:2(9Z,12Z)/18:2(9Z,12Z)) (SMP0099348, PW100371)

Organism: Drosophila melanogaster
Category: Metabolite Pathway / Metabolic

Description:
Cardiolipin (CL) is an important component of the inner mitochondrial membrane where it constitutes about 20% of the total lipid composition. It is essential for the optimal function of numerous enzymes that are involved in mitochondrial energy metabolism (Wikipedia). Cardiolipin biosynthesis occurs mainly in the mitochondria, but there also exists an alternative synthesis route for CDP-diacylglycerol that takes place in the endoplasmic reticulum. This second route may supplement this pathway. All membrane-localized enzymes are coloured dark green in the image. First, dihydroxyacetone phosphate (or glycerone phosphate) from glycolysis is used by the cytosolic enzyme glycerol-3-phosphate dehydrogenase [NAD(+)] to synthesize sn-glycerol 3-phosphate. Second, the mitochondrial outer membrane enzyme glycerol-3-phosphate acyltransferase esterifies an acyl-group to the sn-1 position of sn-glycerol 3-phosphate to form 1-acyl-sn-glycerol 3-phosphate (lysophosphatidic acid or LPA). Third, the enzyme 1-acyl-sn-glycerol-3-phosphate acyltransferase converts LPA into phosphatidic acid (PA or 1,2-diacyl-sn-glycerol 3-phosphate) by esterifying an acyl-group to the sn-2 position of the glycerol backbone. PA is then transferred to the inner mitochondrial membrane to continue cardiolipin synthesis. Fourth, magnesium-dependent phosphatidate cytidylyltransferase catalyzes the conversion of PA into CDP-diacylglycerol. Fifth, CDP-diacylglycerol--glycerol-3-phosphate 3-phosphatidyltransferase synthesizes phosphatidylglycerophosphate (PGP). Sixth, phosphatidylglycerophosphatase and protein-tyrosine phosphatase dephosphorylates PGP to form phosphatidylglycerol (PG). Last, cardiolipin synthase catalyzes the synthesis of cardiolipin by transferring a phosphatidyl group from a second CDP-diacylglycerol to PG. It requires a divalent metal cation cofactor.

Proteins:
Phosphatidate cytidylyltransferase (CdsA-RA, B6IDT4); BcDNA.GH07066 (mino, Q9Y137); 1-acyl-sn-glycerol-3-phosphate acyltransferase (Agpat1, Q9VYJ4); Glycerol-3-phosphate dehydrogenase [NAD(+)], cytoplasmic (Gpdh, Q9VML0); CDP-diacylglycerol--glycerol-3-phosphate 3-phosphatidyltransferase (PL D, Q9VE36); Phosphatidylglycerophosphatase and protein-tyrosine phosphatase 1 (PTPMT1, Q9VCI6); Probable cardiolipin synthase (CMP-forming) (CLS, Q9VBN4)

Metabolites:
CDP-DG(18:1(9Z)/18:1(9Z)); CDP-DG(18:2(9Z,12Z)/18:2(9Z,12Z)); CL(18:1(9Z)/18:1(9Z)/18:2(9Z,12Z)/18:2(9Z,12Z)); Coenzyme A; Cytidine monophosphate; Cytidine triphosphate; Dihydroxyacetone phosphate; Glycerol 3-phosphate; Hydrogen Ion; LPA(18:1(9Z)/0:0); NAD; NADH; Oleoyl-CoA; PA(18:1(9Z)/18:1(9Z)); PG(18:1(9Z)/18:1(9Z)); PGP(18:1(9Z)/18:1(9Z)); Phosphate; Pyrophosphate; Water

Reactions and transport:
1. NADH + Dihydroxyacetone phosphate + Hydrogen Ion => NAD + Glycerol 3-phosphate; catalysed by Glycerol-3-phosphate dehydrogenase [NAD(+)], cytoplasmic (Gpdh)
2. Oleoyl-CoA + Glycerol 3-phosphate => Coenzyme A + LPA(18:1(9Z)/0:0); catalysed by BcDNA.GH07066 (mino)
3. LPA(18:1(9Z)/0:0) + Oleoyl-CoA => Coenzyme A + PA(18:1(9Z)/18:1(9Z)); catalysed by 1-acyl-sn-glycerol-3-phosphate acyltransferase (Agpat1)
4. Transport: PA(18:1(9Z)/18:1(9Z)) [Mitochondrial Outer Membrane] => PA(18:1(9Z)/18:1(9Z)) [Mitochondrial Inner Membrane]
5. Cytidine triphosphate + PA(18:1(9Z)/18:1(9Z)) => CDP-DG(18:1(9Z)/18:1(9Z)) + Pyrophosphate; catalysed by Phosphatidate cytidylyltransferase (CdsA-RA); EC 2.7.7.41
6. CDP-DG(18:1(9Z)/18:1(9Z)) + Glycerol 3-phosphate => Cytidine monophosphate + PGP(18:1(9Z)/18:1(9Z)); catalysed by CDP-diacylglycerol--glycerol-3-phosphate 3-phosphatidyltransferase (PL D); EC 2.7.8.5
7. Water + PGP(18:1(9Z)/18:1(9Z)) => PG(18:1(9Z)/18:1(9Z)) + Phosphate; catalysed by Phosphatidylglycerophosphatase and protein-tyrosine phosphatase 1 (PTPMT1)
8. CDP-DG(18:2(9Z,12Z)/18:2(9Z,12Z)) + PG(18:1(9Z)/18:1(9Z)) => Cytidine monophosphate + CL(18:1(9Z)/18:1(9Z)/18:2(9Z,12Z)/18:2(9Z,12Z)); catalysed by Probable cardiolipin synthase (CMP-forming) (CLS)

Linked pathways:
Glycolysis via Dihydroxyacetone phosphate

References:
PMID 21676256, PMID 22409430, PMID 21985965, PMID 10731132, PMID 12537568, PMID 12537572